Exchange/demand reaction in an organism or community that the file does not name
Subsystem of iECOK1_1307 (pascalaldo/bigg_models_data), a genome-scale metabolic model of an organism or community that the file does not name. It holds 173 reactions.
The model file names no subsystems; reactions are grouped by the subsystem or pathway that their identifiers have in BiGG, VMH, KEGG or MetaCyc, so a group may be only a fragment of its pathway.

Boundary reactions, cytosol, leaves the system: 5'-deoxyribose; S-Adenosyl-4-methylthio-2-oxobutanoate.
Boundary reactions, extracellular space, leaves the system: 1,5-Diaminopentane; 2-Dehydro-3-deoxy-D-gluconate; 4-Aminobutanoate; 4-Hydroxyphenylacetaldehyde; Acetate; Acetoacetate; Acetaldehyde; N-Acetyl-D-galactosamine; N-Acetyl-D-glucosamine; N-Acetyl-D-mannosamine; N-Acetylneuraminate; Adenine; Adenosine; Adenosylcobalamin; 2-Oxoglutarate; D-Alanyl-D-alanine; Allantoin; AMP; Arbutin; arsenite; Biotin; Butyrate (n-C4:0); butanesulfonate; Cobinamide; Cadmium; Cys-Gly; Choline; N,N'-diacetylchitobiose; Citrate; CMP; L-Carnitine; Cytosine; Cyanate; Cytidine; Deoxycytidine; Dodecanoate (n-C12:0); Deoxyguanosine; Deoxyinosine; Dimethyl sulfide; Dimethyl sulfoxide; Dopamine; dTMP; Deoxyuridine; Ethanolamine; ethanesulfonate; Ethanol; Formaldehyde; Ferrichrome; Formate; D-Fructose; D-Fructuronate; Fumarate; D-Glucose 6-phosphate; D-Galactose; Galactitol; D-Galacturonate; D-Glucosamine; gamma-butyrobetaine; D-Gluconate; D-Glucarate; D-Glucuronate; Glycine; Glycine betaine; Glycerol; Glycerol 3-phosphate; Glycolate; Guanosine; Oxidized glutathione; Reduced glutathione; GTP; Guanine; H2; Hydrogen peroxide; Hydrogen sulfide; Hexadecanoate (n-C16:0); Hg2+; Hypoxanthine; Indole; myo-Inositol; Inosine; Isethionic acid; Lactose; Maltose; Maltohexaose; Maltotriose; D-Mannose; D-Mannose 6-phosphate; Melibiose; Methanol; D-Mannitol; methanesulfonate; Nitrous oxide; Nicotinate; NMN; Nitric oxide; Nitrite; Nitrate; octadecanoate (n-C18:0); octadecenoate (n-C18:1); Ornithine; Orotate; Phenethylamine; Protoheme; Propionate (n-C3:0); Propanal; Phenylpropanoate; Phosphonate; Putrescine; Pyridoxamine; Pyridoxal; Pyridoxine; Pyruvate; L-Rhamnose; Shikimate; Sulfite; Spermidine; Succinate; Sucrose; sulfoacetate; Taurine; Thiamin; Thymine; Thymidine; trimethylamine; Trimethylamine N-oxide; Trehalose; Thiosulfate; tetradecanoate (n-C14:0); Tyramine; Uracil; Urea; Uridine; Xanthine; Xanthosine; 4-Hydroxyphenylacetate; 4-Aminobenzoate; cis-Aconitate; Tetrathionate; Oxaloacetate; 2-Deoxy-D-ribose; Diacetyl; (R,R)-2,3-Butanediol; 1,3-Propanediol; cellobiose; Benzoate; Phenylacetic acid; Salicin; D Galactosamine; Raffinose.
Boundary reactions, extracellular space, both ways: Calcium; Cob(I)alamin; Chloride; CO2; Co2+; Cu2+; Fe2+; Fe3+; H+; H2O; potassium; magnesium; Mn2+; Molybdate; Sodium; Ammonium; nickel; O2; Phosphate; Selenate; Sulfate; Zinc.